Model Exported from COBRA Toolbox (ashi198/GSMM_internship): Chloroalkane and chloroalkene degradation
Organism: an organism or community that the file does not name
13 reactions and 12 genes.

- H2O + NAD+ + Formaldehyde ⇌ NADH + Formate + H+ in the unknownCompartment1. Formaldehyde:NAD+ oxidoreductase, encoded by WP_102295583.1. Included by getKEGGModelForOrganism (using HMMs)
- H2O + 2 Formaldehyde ⇌ Formate + Methanol in the unknownCompartment1. formaldehyde:formaldehyde oxidoreductase, encoded by WP_009845589.1. Included by getKEGGModelForOrganism (using HMMs)
- NAD+ + trans-3-Chloro-2-propene-1-ol ⇌ NADH + H+ + trans-3-Chloroallyl aldehyde in the unknownCompartment1. trans-3-Chloro-2-propene-1-ol:NAD+ oxidoreductase, encoded by WP_017064961.1 or WP_102295583.1 or WP_004730216.1 or WP_009845589.1 or WP_017105552.1. Included by getKEGGModelForOrganism (using HMMs)
- H2O + trans-3-Chloroallyl aldehyde ⇌ 2 H+ + trans-3-Chloroacrylic acid in the unknownCompartment1. rxn03552, encoded by WP_102296976.1 or WP_102298609.1 or WP_102300153.1. Included by getKEGGModelForOrganism (using HMMs)
- NAD+ + cis-3-Chloro-2-propene-1-ol ⇌ NADH + H+ + cis-3-Chloroallyl aldehyde in the unknownCompartment1. cis-3-chloro-2-propene-1-ol:NAD+ oxidoreductase, encoded by WP_017064961.1 or WP_102295583.1 or WP_004730216.1 or WP_009845589.1 or WP_017105552.1. Included by getKEGGModelForOrganism (using HMMs)
- H2O + cis-3-Chloroallyl aldehyde ⇌ 2 H+ + cis-3-Chloroacrylic acid in the unknownCompartment1. rxn06890, encoded by WP_102296976.1 or WP_102298609.1 or WP_102300153.1. Included by getKEGGModelForOrganism (using HMMs)
- 2 Ferricytochrome c + 2-Chloroethanol ⇌ 2 H+ + 2 Ferrocytochrome c + Chloroacetaldehyde in the unknownCompartment1. 2-chloroethanol:cytochrome c oxidoreductase, encoded by WP_102297420.1. Included by getKEGGModelForOrganism (using HMMs)
- H2O + NAD+ + Chloroacetaldehyde ⇌ NADH + H+ + Chloroacetic acid in the unknownCompartment1. Chloroacetaldehyde:NAD+ oxidoreductase, encoded by WP_102296976.1 or WP_102298609.1 or WP_102300153.1. Included by getKEGGModelForOrganism (using HMMs)
- H2O + Chloroacetic acid ⇌ Glycolate + Hydrochloric acid in the unknownCompartment1. Chloroacetic acid halidohydrolase, encoded by WP_017098476.1. Included by getKEGGModelForOrganism (using HMMs)
- NADH + Oxygen + H+ + Ethylene ⇌ H2O + NAD+ + Ethylene oxide in the unknownCompartment1. rxn03744, encoded by WP_102295075.1. Included by getKEGGModelForOrganism (using HMMs)
- Coenzyme M + Ethylene oxide ⇌ 2-Hydroxyethyl-CoM in the unknownCompartment1. 2-hydroxyethyl-CoM:2-mercaptoethanesulfonate lyase (epoxyalkane-ring-forming), encoded by WP_102294919.1. Included by getKEGGModelForOrganism (using HMMs)
- NADH + Oxygen + H+ + Vinyl chloride ⇌ H2O + NAD+ + Chloroethylene oxide in the unknownCompartment1. chloroethylene,NADH:oxygen oxidoreductase, encoded by WP_102295075.1. Included by getKEGGModelForOrganism (using HMMs)
- Coenzyme M + Chloroethylene oxide ⇌ 2-Chloro-2-hydroxyethyl-CoM in the unknownCompartment1. 2-chloro-2-hydroxyethyl-CoM:2-mercaptoethanesulfonate lyase (epoxyalkane-ring-forming), encoded by WP_102294919.1. Included by getKEGGModelForOrganism (using HMMs)

Genes: WP_102295583.1, WP_009845589.1, WP_017064961.1, WP_004730216.1, WP_017105552.1, WP_102296976.1, WP_102298609.1, WP_102300153.1, WP_102297420.1, WP_017098476.1, WP_102295075.1, WP_102294919.1